A KEGG organism pathway
Organism: Aerococcus urinaeequi (Prokaryotes > Bacteria > Bacilli > Aerococcus) (part 5 of 5)
The steps and any description are KEGG's general ones. This genome's genes are matched to them by orthology.

Further reactions:
  4-Aminobutyraldehyde <=> 4-Aminobutanoate. 4-Aminobutyraldehyde + NADP+ + H2O <=> 4-Aminobutanoate + NADPH + H+ (R01986, EC 1.2.1.3). Catalysed by aldehyde dehydrogenase (NAD+): APT62_03390.
  4-Aminobutyraldehyde <=> 4-Aminobutanoate. 4-Aminobutyraldehyde + NAD+ + H2O <=> 4-Aminobutanoate + NADH + H+ (R02549, EC 1.2.1.3). Catalysed by aldehyde dehydrogenase (NAD+): APT62_03390.
  3,4-Dihydroxymandelaldehyde <=> 3,4-Dihydroxyphenylethyleneglycol. 3,4-Dihydroxyphenylethyleneglycol + NAD+ <=> 3,4-Dihydroxymandelaldehyde + NADH + H+ (R04880, EC 1.1.1.1). Catalysed by S-(hydroxymethyl)glutathione dehydrogenase / alcohol dehydrogenase: APT62_01330; acetaldehyde dehydrogenase / alcohol dehydrogenase: APT62_03175.
  Creatinine <=> N-Methylhydantoin. Creatinine + H2O <=> N-Methylhydantoin + Ammonia (R02922, EC 3.5.4.21). Catalysed by cytosine/creatinine deaminase: APT62_05315.
  3'-Phosphoadenylyl sulfate <=> Adenylyl sulfate. 3'-Phosphoadenylyl sulfate + H2O <=> Adenylyl sulfate + Orthophosphate (R00508, EC 3.1.3.7). Catalysed by bifunctional oligoribonuclease and PAP phosphatase NrnA: APT62_03650.
  D-Galactose 6-phosphate <=> D-Tagatose 6-phosphate (R03240, EC 5.3.1.26). Catalysed by galactose-6-phosphate isomerase: APT62_01860, APT62_01865.
  Raffinose <=> Sucrose. Raffinose + H2O <=> D-Galactose + Sucrose (R01103, EC 3.2.1.22). Catalysed by alpha-galactosidase: APT62_04910.
  Raffinose <=> Melibiose. Raffinose + H2O <=> Melibiose + D-Fructose (R02410, EC 3.2.1.26). Catalysed by beta-fructofuranosidase: APT62_01465, APT62_06320.
  Melibiose <=> D-Glucose. Melibiose + H2O <=> D-Galactose + D-Glucose (R01101, EC 3.2.1.22). Catalysed by alpha-galactosidase: APT62_04910.
  Stachyose <=> D-Gal alpha 1->6D-Gal alpha 1->6D-Glucose. Stachyose + H2O <=> D-Gal alpha 1->6D-Gal alpha 1->6D-Glucose + D-Fructose (R03635, EC 3.2.1.26). Catalysed by beta-fructofuranosidase: APT62_01465, APT62_06320.
  D-Gal alpha 1->6D-Gal alpha 1->6D-Glucose <=> D-Galactose. D-Gal alpha 1->6D-Gal alpha 1->6D-Glucose + H2O <=> D-Galactose + Melibiose (R05549, EC 3.2.1.22). Catalysed by alpha-galactosidase: APT62_04910.
  Raffinose <=> Stachyose. Stachyose + H2O <=> Raffinose + D-Galactose (R03634, EC 3.2.1.22). Catalysed by alpha-galactosidase: APT62_04910.
  sn-Glycerol 3-phosphate <=> Glycerone phosphate. sn-Glycerol 3-phosphate + NAD+ <=> Glycerone phosphate + NADH + H+ (R00842, EC 1.1.1.94). Catalysed by glycerol-3-phosphate dehydrogenase (NAD(P)+): APT62_01265.
  sn-Glycerol 3-phosphate <=> Glycerone phosphate. sn-Glycerol 3-phosphate + NADP+ <=> Glycerone phosphate + NADPH + H+ (R00844, EC 1.1.1.94). Catalysed by glycerol-3-phosphate dehydrogenase (NAD(P)+): APT62_01265.
  sn-Glycerol 3-phosphate <=> Glycerone phosphate. sn-Glycerol 3-phosphate + Oxygen <=> Glycerone phosphate + Hydrogen peroxide (R00846, EC 1.1.3.21). Catalysed by alpha-glycerophosphate oxidase: APT62_04800.
  sn-Glycerol 3-phosphate <=> Glycerol. ATP + Glycerol <=> ADP + sn-Glycerol 3-phosphate (R00847, EC 2.7.1.30). Catalysed by glycerol kinase: glpK (APT62_04795).
  sn-Glycerol 3-phosphate <=> 1-Acyl-sn-glycerol 3-phosphate. Acyl phosphate + sn-Glycerol 3-phosphate <=> 1-Acyl-sn-glycerol 3-phosphate + Orthophosphate (R12241, EC 2.3.1.275). Catalysed by acyl phosphate:glycerol-3-phosphate acyltransferase: APT62_04755.
  1,2-Diacyl-sn-glycerol <=> Phosphatidate. ATP + 1,2-Diacyl-sn-glycerol <=> ADP + Phosphatidate (R02240, EC 2.7.1.107). Catalysed by diacylglycerol kinase (ATP): APT62_04210.
  1,2-Diacyl-sn-glycerol <=> 1,2-Diacyl-3-alpha-D-glucosyl-sn-glycerol. UDP-glucose + 1,2-Diacyl-sn-glycerol <=> UDP + 1,2-Diacyl-3-alpha-D-glucosyl-sn-glycerol (R10850, EC 2.4.1.337). Catalysed by 1,2-diacylglycerol 3-alpha-glucosyltransferase: APT62_06805.
  1,2-Diacyl-3-alpha-D-glucosyl-sn-glycerol <=> alpha-Kojibiosyldiacylglycerol. UDP-glucose + 1,2-Diacyl-3-alpha-D-glucosyl-sn-glycerol <=> UDP + alpha-Kojibiosyldiacylglycerol (R05164, EC 2.4.1.208). Catalysed by 1,2-diacylglycerol-3-alpha-glucose alpha-1,2-glucosyltransferase: APT62_00890.
  N-Acetyl-D-glucosamine 6-phosphate <=> D-Glucosamine 6-phosphate. N-Acetyl-D-glucosamine 6-phosphate + H2O <=> D-Glucosamine 6-phosphate + Acetate (R02059, EC 3.5.1.25). Catalysed by N-acetylglucosamine-6-phosphate deacetylase: APT62_07910.
  N-Acetyl-D-glucosamine 6-phosphate <=> N-Acetylmuramic acid 6-phosphate. (R)-Lactate + N-Acetyl-D-glucosamine 6-phosphate <=> N-Acetylmuramic acid 6-phosphate + H2O (R08555, EC 4.2.1.126). Catalysed by N-acetylmuramic acid 6-phosphate etherase: murQ (APT62_06035).
  Lactosylceramide <=> Globotriaosylceramide. H2O + Globotriaosylceramide <=> D-Galactose + Lactosylceramide (R05961, EC 3.2.1.22). Catalysed by alpha-galactosidase: APT62_04910.
  CDP-diacylglycerol <=> Phosphatidylglycerophosphate. CDP-diacylglycerol + sn-Glycerol 3-phosphate <=> CMP + Phosphatidylglycerophosphate (R01801, EC 2.7.8.5). Catalysed by CDP-diacylglycerol---glycerol-3-phosphate 3-phosphatidyltransferase: APT62_06530.
  Phosphatidylglycerophosphate <=> Phosphatidylglycerol. Phosphatidylglycerophosphate + H2O <=> Phosphatidylglycerol + Orthophosphate (R02029, EC 3.1.3.27). Catalysed by phosphatidylglycerophosphatase: APT62_06780.
  Cardiolipin <=> Phosphatidylglycerol. 2 Phosphatidylglycerol <=> Cardiolipin + Glycerol (R07390, EC 2.7.8.-). Catalysed by cardiolipin synthase A/B: APT62_02830.
  D-Glucose 6-phosphate <=> D-Glucose. ATP + D-Glucose <=> ADP + D-Glucose 6-phosphate (R00299, EC 2.7.1.2). Catalysed by glucokinase: APT62_03705.
  D-Glucose 6-phosphate <=> D-Fructose 6-phosphate (R00771, EC 5.3.1.9). Catalysed by glucose-6-phosphate isomerase: pgi.
  Glutathione disulfide <=> Glutathione. 2 Glutathione + NADP+ <=> Glutathione disulfide + NADPH + H+ (R00115, EC 1.8.1.7). Catalysed by glutathione reductase (NADPH): APT62_04430.
  Glutathione disulfide <=> Glutathione. Hydrogen peroxide + 2 Glutathione <=> Glutathione disulfide + 2 H2O (R00274, EC 1.11.1.9). Catalysed by glutathione peroxidase: APT62_07785.
  4-Hydroxy-2-oxoglutarate <=> Glyoxylate. 4-Hydroxy-2-oxoglutarate <=> Pyruvate + Glyoxylate (R00470, EC 4.1.3.42). Catalysed by 2-dehydro-3-deoxyphosphogluconate aldolase / (4S)-4-hydroxy-2-oxoglutarate aldolase: APT62_02565.
  L-Asparagine <=> L-Aspartate. L-Asparagine + H2O <=> L-Aspartate + Ammonia (R00485, EC 3.5.1.1). Catalysed by L-asparaginase: APT62_02400.
  ITP <=> IMP. ITP + H2O <=> IMP + Diphosphate (R00720, EC 3.6.1.66). Catalysed by XTP/dITP diphosphohydrolase: APT62_04145.
  ITP <=> IDP. ATP + IDP <=> ADP + ITP (R00722, EC 2.7.4.6). Catalysed by nucleoside-diphosphate kinase: APT62_06855.
  Ethanol <=> Acetaldehyde. Ethanol + NAD+ <=> Acetaldehyde + NADH + H+ (R00754, EC 1.1.1.1). Catalysed by S-(hydroxymethyl)glutathione dehydrogenase / alcohol dehydrogenase: APT62_01330; acetaldehyde dehydrogenase / alcohol dehydrogenase: APT62_03175.
  Maltose 6'-phosphate <=> D-Glucose 6-phosphate. H2O + Maltose 6'-phosphate <=> D-Glucose + D-Glucose 6-phosphate (R00838, EC 3.2.1.122). Catalysed by maltose-6'-phosphate glucosidase: APT62_00760.
  D-Ribose <=> D-Ribose 5-phosphate. ATP + D-Ribose <=> ADP + D-Ribose 5-phosphate (R01051, EC 2.7.1.15). Catalysed by ribokinase: APT62_02330.
  ADP-ribose <=> D-Ribose 5-phosphate. ADP-ribose + H2O <=> AMP + D-Ribose 5-phosphate (R01054, EC 3.6.1.13, 3.6.1.-). Catalysed by ADP-ribose diphosphatase: APT62_06625.
  Butanal <=> Butanoyl-CoA. Butanal + CoA + NAD+ <=> Butanoyl-CoA + NADH + H+ (R01172, EC 1.2.1.10). Catalysed by acetaldehyde dehydrogenase / alcohol dehydrogenase: APT62_03175.
  O-Acetyl-L-homoserine <=> L-Homocysteine. O-Acetyl-L-homoserine + Hydrogen sulfide <=> L-Homocysteine + Acetate (R01287, EC 2.5.1.49). Catalysed by O-acetylhomoserine (thiol)-lyase: APT62_01565.
  2-Oxosuccinamate <=> Oxaloacetate. 2-Oxosuccinamate + H2O <=> Oxaloacetate + Ammonia (R00348, EC 3.5.1.3). Catalysed by omega-amidase: APT62_07775.
  5-Methylcytosine <=> Thymine. 5-Methylcytosine + H2O <=> Thymine + Ammonia (R01411, EC 3.5.4.1). Catalysed by cytosine/creatinine deaminase: APT62_05315.
  Deoxycytidine <=> dCMP. dCMP + H2O <=> Deoxycytidine + Orthophosphate (R01664, EC 3.1.3.5). Catalysed by 2',3'-cyclic-nucleotide 2'-phosphodiesterase / 3'-nucleotidase / 5'-nucleotidase: APT62_01355.
  (R)-S-Lactoylglutathione <=> (R)-Lactate. (R)-S-Lactoylglutathione + H2O <=> Glutathione + (R)-Lactate (R01736, EC 3.1.2.6). Catalysed by hydroxyacylglutathione hydrolase: APT62_02085, APT62_08540.
  O-Acetyl-L-homoserine <=> L-Homoserine. Acetyl-CoA + L-Homoserine <=> CoA + O-Acetyl-L-homoserine (R01776, EC 2.3.1.31). Catalysed by homoserine O-succinyltransferase/O-acetyltransferase: APT62_06865.
  O-Acetyl-L-homoserine <=> L-Homocysteine. O-Acetyl-L-homoserine + Thiosulfate + Thioredoxin + H+ <=> L-Homocysteine + Sulfite + Thioredoxin disulfide + Acetate (R02026). Catalysed by cystathionine gamma-synthase: APT62_00345; O-acetylhomoserine (thiol)-lyase: APT62_01565.
  Imidazole-4-acetaldehyde <=> Imidazole-4-acetate. Imidazole-4-acetaldehyde + NAD+ + H2O <=> Imidazole-4-acetate + NADH + H+ (R04065, EC 1.2.1.3). Catalysed by aldehyde dehydrogenase (NAD+): APT62_03390.
  D-Mannitol 1-phosphate <=> D-Fructose 6-phosphate. D-Mannitol 1-phosphate + NAD+ <=> D-Fructose 6-phosphate + NADH + H+ (R00758, EC 1.1.1.17). Catalysed by mannitol-1-phosphate 5-dehydrogenase: APT62_00530.
  (S)-Lactaldehyde <=> Methylglyoxal. (S)-Lactaldehyde + NAD+ <=> Methylglyoxal + NADH + H+ (R10715, EC 1.1.1.6). Catalysed by glycerol dehydrogenase: APT62_00740.
  Nicotinamide-beta-riboside <=> Nicotinamide D-ribonucleotide. Nicotinamide D-ribonucleotide + H2O <=> Nicotinamide-beta-riboside + Orthophosphate (R02323, EC 3.1.3.5). Catalysed by 2',3'-cyclic-nucleotide 2'-phosphodiesterase / 3'-nucleotidase / 5'-nucleotidase: APT62_01355.
  Nicotinamide D-ribonucleotide <=> NAD+. ATP + Nicotinamide D-ribonucleotide <=> Diphosphate + NAD+ (R00137, EC 2.7.7.18). Catalysed by nicotinate-nucleotide adenylyltransferase: nadD.
  Deoxyuridine <=> dUMP. ATP + Deoxyuridine <=> ADP + dUMP (R02099, EC 2.7.1.21). Catalysed by thymidine kinase: APT62_04585.
  Deoxyuridine <=> dUMP. dUMP + H2O <=> Deoxyuridine + Orthophosphate (R02102, EC 3.1.3.5). Catalysed by 2',3'-cyclic-nucleotide 2'-phosphodiesterase / 3'-nucleotidase / 5'-nucleotidase: APT62_01355.
  (R)-S-Lactoylglutathione <=> Methylglyoxal. (R)-S-Lactoylglutathione <=> Glutathione + Methylglyoxal (R02530, EC 4.4.1.5). Catalysed by lactoylglutathione lyase: APT62_00045, APT62_01730, APT62_04480.
  Mannitol <=> D-Mannitol 1-phosphate. Protein N(pi)-phospho-L-histidine + Mannitol <=> Protein histidine + D-Mannitol 1-phosphate (R02704, EC 2.7.1.197). Catalysed by mannitol PTS system EIIA component: APT62_00135, APT62_00525; mannitol PTS system EIICBA or EIICB component: APT62_00125, APT62_00515.
  beta-D-Fructose 6-phosphate <=> alpha-D-Glucose 6-phosphate. alpha-D-Glucose 6-phosphate <=> beta-D-Fructose 6-phosphate (R02740, EC 5.3.1.9). Catalysed by glucose-6-phosphate isomerase: pgi.
  2-Deoxy-D-ribose 5-phosphate <=> Deoxyribose. 2-Deoxy-D-ribose 5-phosphate + ADP <=> Deoxyribose + ATP (R02750, EC 2.7.1.15). Catalysed by ribokinase: APT62_02330.
  3-Oxoacyl-[acyl-carrier protein] <=> (3R)-3-Hydroxyacyl-[acyl-carrier protein]. (3R)-3-Hydroxyacyl-[acyl-carrier protein] + NADP+ <=> 3-Oxoacyl-[acyl-carrier protein] + NADPH + H+ (R02767, EC 1.1.1.100). Catalysed by 3-oxoacyl-[acyl-carrier protein] reductase: APT62_00550, APT62_05270, APT62_07730.
  (3R)-3-Hydroxyacyl-[acyl-carrier protein] <=> trans-2,3-Dehydroacyl-[acyl-carrier protein]. (3R)-3-Hydroxyacyl-[acyl-carrier protein] <=> trans-2,3-Dehydroacyl-[acyl-carrier protein] + H2O (R10208, EC 4.2.1.59). Catalysed by 3-hydroxyacyl-[acyl-carrier-protein] dehydratase: APT62_05255.
  UDP-N-acetylmuramoyl-L-alanine <=> UDP-N-acetylmuramoyl-L-alanyl-D-glutamate. ATP + UDP-N-acetylmuramoyl-L-alanine + D-Glutamate <=> ADP + Orthophosphate + UDP-N-acetylmuramoyl-L-alanyl-D-glutamate (R02783, EC 6.3.2.9). Catalysed by UDP-N-acetylmuramoylalanine--D-glutamate ligase: murD (APT62_06700).
  UDP-N-acetylmuramoyl-L-alanyl-D-glutamate <=> UDP-N-acetylmuramoyl-L-alanyl-gamma-D-glutamyl-L-lysine. ATP + UDP-N-acetylmuramoyl-L-alanyl-D-glutamate + L-Lysine <=> ADP + Orthophosphate + UDP-N-acetylmuramoyl-L-alanyl-gamma-D-glutamyl-L-lysine (R02786, EC 6.3.2.7). Catalysed by UDP-N-acetylmuramoyl-L-alanyl-D-glutamate-L-lysine ligase: APT62_06795.
  UDP-N-acetylmuramoyl-L-alanyl-gamma-D-glutamyl-L-lysine <=> UDPMurNAc(oyl-L-Ala-D-gamma-Glu-L-Lys-D-Ala-D-Ala). ATP + UDP-N-acetylmuramoyl-L-alanyl-gamma-D-glutamyl-L-lysine + D-Alanyl-D-alanine <=> ADP + Orthophosphate + UDPMurNAc(oyl-L-Ala-D-gamma-Glu-L-Lys-D-Ala-D-Ala) (R04573, EC 6.3.2.10). Catalysed by UDP-N-acetylmuramoyl-tripeptide--D-alanyl-D-alanine ligase: APT62_08585.
  UDPMurNAc(oyl-L-Ala-D-gamma-Glu-L-Lys-D-Ala-D-Ala) <=> MurAc(oyl-L-Ala-D-gamma-Glu-L-Lys-D-Ala-D-Ala)-diphospho-undecaprenol. UDPMurNAc(oyl-L-Ala-D-gamma-Glu-L-Lys-D-Ala-D-Ala) + di-trans,poly-cis-Undecaprenyl phosphate <=> UMP + MurAc(oyl-L-Ala-D-gamma-Glu-L-Lys-D-Ala-D-Ala)-diphospho-undecaprenol (R05629, EC 2.7.8.13). Catalysed by phospho-N-acetylmuramoyl-pentapeptide-transferase: APT62_06705.
  MurAc(oyl-L-Ala-D-gamma-Glu-L-Lys-D-Ala-D-Ala)-diphospho-undecaprenol <=> Undecaprenyl-diphospho-N-acetylmuramoyl-(N-acetylglucosamine)-L-alanyl-gamma-D-glutamyl-L-lysyl-D-alanyl-D-alanine. MurAc(oyl-L-Ala-D-gamma-Glu-L-Lys-D-Ala-D-Ala)-diphospho-undecaprenol + UDP-N-acetyl-alpha-D-glucosamine <=> Undecaprenyl-diphospho-N-acetylmuramoyl-(N-acetylglucosamine)-L-alanyl-gamma-D-glutamyl-L-lysyl-D-alanyl-D-alanine + UDP (R05662, EC 2.4.1.227). Catalysed by UDP-N-acetylglucosamine--N-acetylmuramyl-(pentapeptide) pyrophosphoryl-undecaprenol N-acetylglucosamine transferase: APT62_06695.
  Undecaprenyl-diphospho-N-acetylmuramoyl-(N-acetylglucosamine)-L-alanyl-gamma-D-glutamyl-L-lysyl-D-alanyl-D-alanine <=> Undecaprenyl-diphospho-N-acetylmuramoyl-(N-acetylglucosamine)-L-alanyl-D-isoglutaminyl-L-lysyl-D-alanyl-D-alanine. ATP + Undecaprenyl-diphospho-N-acetylmuramoyl-(N-acetylglucosamine)-L-alanyl-gamma-D-glutamyl-L-lysyl-D-alanyl-D-alanine + Ammonia <=> ADP + Orthophosphate + Undecaprenyl-diphospho-N-acetylmuramoyl-(N-acetylglucosamine)-L-alanyl-D-isoglutaminyl-L-lysyl-D-alanyl-D-alanine (R05030, EC 6.3.5.13). Catalysed by lipid II isoglutaminyl synthase (glutamine-hydrolysing): APT62_04575; lipid II isoglutaminyl synthase (glutamine-hydrolysing): APT62_04580.
  XTP <=> Xanthosine 5'-phosphate. XTP + H2O <=> Xanthosine 5'-phosphate + Diphosphate (R02720, EC 3.6.1.66). Catalysed by XTP/dITP diphosphohydrolase: APT62_04145.
  Pantetheine <=> Pantetheine 4'-phosphate. ATP + Pantetheine <=> ADP + Pantetheine 4'-phosphate (R02971, EC 2.7.1.33). Catalysed by type I pantothenate kinase: APT62_05805.
  3-Mercaptolactate <=> Mercaptopyruvate. 3-Mercaptolactate + NAD+ <=> Mercaptopyruvate + NADH + H+ (R03104, EC 1.1.1.27). Catalysed by L-lactate dehydrogenase: APT62_00330, APT62_08400.
  UDP-N-acetylmuramoyl-L-alanine <=> UDP-N-acetylmuramate. ATP + UDP-N-acetylmuramate + L-Alanine <=> ADP + Orthophosphate + UDP-N-acetylmuramoyl-L-alanine (R03193, EC 6.3.2.8). Catalysed by UDP-N-acetylmuramate--alanine ligase: APT62_07165.
  O-Acetyl-L-homoserine <=> L-Cystathionine. O-Acetyl-L-homoserine + L-Cysteine <=> L-Cystathionine + Acetate (R03217, EC 2.5.1.48). Catalysed by cystathionine gamma-synthase: APT62_00345.
  4-Trimethylammoniobutanal <=> 4-Trimethylammoniobutanoate. 4-Trimethylammoniobutanal + NAD+ + H2O <=> 4-Trimethylammoniobutanoate + NADH + H+ (R03283, EC 1.2.1.3). Catalysed by aldehyde dehydrogenase (NAD+): APT62_03390.
  2-Carboxy-2,5-dihydro-5-oxofuran-2-acetate <=> 2-Oxo-2,3-dihydrofuran-5-acetate. 2-Carboxy-2,5-dihydro-5-oxofuran-2-acetate <=> 2-Oxo-2,3-dihydrofuran-5-acetate + CO2 (R03470, EC 4.1.1.44). Catalysed by 4-carboxymuconolactone decarboxylase: APT62_03570.
  2',3'-Cyclic AMP <=> 3'-AMP. 2',3'-Cyclic AMP + H2O <=> 3'-AMP (R03537, EC 3.1.4.16). Catalysed by 2',3'-cyclic-nucleotide 2'-phosphodiesterase / 3'-nucleotidase: APT62_07240; 2',3'-cyclic-nucleotide 2'-phosphodiesterase / 3'-nucleotidase / 5'-nucleotidase: APT62_01355.
  3'-AMP <=> Adenosine. 3'-AMP + H2O <=> Adenosine + Orthophosphate (R01562, EC 3.1.3.6). Catalysed by 2',3'-cyclic-nucleotide 2'-phosphodiesterase / 3'-nucleotidase: APT62_07240; 2',3'-cyclic-nucleotide 2'-phosphodiesterase / 3'-nucleotidase / 5'-nucleotidase: APT62_01355.
  2',3'-Cyclic UMP <=> 3'-UMP. 2',3'-Cyclic UMP + H2O <=> 3'-UMP (R03538, EC 3.1.4.16). Catalysed by 2',3'-cyclic-nucleotide 2'-phosphodiesterase / 3'-nucleotidase: APT62_07240; 2',3'-cyclic-nucleotide 2'-phosphodiesterase / 3'-nucleotidase / 5'-nucleotidase: APT62_01355.
  3'-UMP <=> Uridine. 3'-UMP + H2O <=> Uridine + Orthophosphate (R01877, EC 3.1.3.6). Catalysed by 2',3'-cyclic-nucleotide 2'-phosphodiesterase / 3'-nucleotidase: APT62_07240; 2',3'-cyclic-nucleotide 2'-phosphodiesterase / 3'-nucleotidase / 5'-nucleotidase: APT62_01355.
  Carbamate <=> Carbamoyl phosphate. ATP + Carbamate <=> ADP + Carbamoyl phosphate (R01395, EC 2.7.2.2, 6.3.5.5). Catalysed by carbamate kinase: APT62_03935; carbamoyl-phosphate synthase large subunit: APT62_05680.
  Phylloquinone <=> Phylloquinol. Phylloquinone + NADH + H+ <=> Phylloquinol + NAD+ (R03816, EC 1.6.5.2). Catalysed by NAD(P)H dehydrogenase (quinone): APT62_01555.
  Glutaminyl-tRNA <=> L-Glutamyl-tRNA(Gln). Glutaminyl-tRNA + L-Glutamate + Orthophosphate + ADP <=> L-Glutamyl-tRNA(Gln) + L-Glutamine + ATP + H2O (R03905, EC 6.3.5.7). Catalysed by aspartyl-tRNA(Asn)/glutamyl-tRNA(Gln) amidotransferase subunit A: gatA (APT62_01430); aspartyl-tRNA(Asn)/glutamyl-tRNA(Gln) amidotransferase subunit B: APT62_01435; aspartyl-tRNA(Asn)/glutamyl-tRNA(Gln) amidotransferase subunit C: APT62_01425.
  L-Glutamyl-tRNA(Gln) <=> L-Glutamate. ATP + L-Glutamate + tRNA(Gln) <=> AMP + Diphosphate + L-Glutamyl-tRNA(Gln) (R03651, EC 6.1.1.24). Catalysed by nondiscriminating glutamyl-tRNA synthetase: APT62_09200.
  2',3'-Cyclic CMP <=> 3'-CMP. 2',3'-Cyclic CMP + H2O <=> 3'-CMP (R03929, EC 3.1.4.16). Catalysed by 2',3'-cyclic-nucleotide 2'-phosphodiesterase / 3'-nucleotidase: APT62_07240; 2',3'-cyclic-nucleotide 2'-phosphodiesterase / 3'-nucleotidase / 5'-nucleotidase: APT62_01355.
  3'-CMP <=> Cytidine. 3'-CMP + H2O <=> Cytidine + Orthophosphate (R02370, EC 3.1.3.6). Catalysed by 2',3'-cyclic-nucleotide 2'-phosphodiesterase / 3'-nucleotidase: APT62_07240; 2',3'-cyclic-nucleotide 2'-phosphodiesterase / 3'-nucleotidase / 5'-nucleotidase: APT62_01355.
  alpha-D-Galactosyl-(1->4)-beta-D-galactosyl-(1->4)-beta-D-glucosyl-(1<->1)-ceramide <=> Lactosylceramide. alpha-D-Galactosyl-(1->4)-beta-D-galactosyl-(1->4)-beta-D-glucosyl-(1<->1)-ceramide + H2O <=> D-Galactose + Lactosylceramide (R03618, EC 3.2.1.22). Catalysed by alpha-galactosidase: APT62_04910.
  5-Hydroxyindoleacetaldehyde <=> 5-Hydroxyindoleacetate. 5-Hydroxyindoleacetaldehyde + NAD+ + H2O <=> 5-Hydroxyindoleacetate + H+ + NADH (R04903, EC 1.2.1.3). Catalysed by aldehyde dehydrogenase (NAD+): APT62_03390.
  L-Selenocysteine <=> L-Selenocystathionine. O-Phosphorylhomoserine + L-Selenocysteine <=> L-Selenocystathionine + Orthophosphate (R04944, EC 2.5.1.48). Catalysed by cystathionine gamma-synthase: APT62_00345.
  L-Selenocystathionine <=> Selenohomocysteine. L-Selenocystathionine + H2O <=> Selenohomocysteine + Ammonia + Pyruvate (R04941, EC 4.4.1.13). Catalysed by cysteine-S-conjugate beta-lyase: APT62_09335.
  Selenohomocysteine <=> L-Selenomethionine. Selenohomocysteine + 5-Methyltetrahydropteroyltri-L-glutamate <=> L-Selenomethionine + Tetrahydropteroyltri-L-glutamate (R09365, EC 2.1.1.14). Catalysed by 5-methyltetrahydropteroyltriglutamate--homocysteine methyltransferase: APT62_06555.
  L-Selenomethionine <=> Selenomethionyl-tRNA(Met). ATP + L-Selenomethionine + tRNA(Met) <=> AMP + Diphosphate + Selenomethionyl-tRNA(Met) (R04773, EC 6.1.1.10). Catalysed by methionyl-tRNA synthetase: APT62_02185.
  L-Selenocysteine <=> L-Selenocystathionine. O-Succinyl-L-homoserine + L-Selenocysteine <=> L-Selenocystathionine + Succinate (R04946, EC 2.5.1.48). Catalysed by cystathionine gamma-synthase: APT62_00345.
  2',3'-Cyclic GMP <=> Guanosine 3'-phosphate. 2',3'-Cyclic GMP + H2O <=> Guanosine 3'-phosphate (R05135, EC 3.1.4.16). Catalysed by 2',3'-cyclic-nucleotide 2'-phosphodiesterase / 3'-nucleotidase: APT62_07240; 2',3'-cyclic-nucleotide 2'-phosphodiesterase / 3'-nucleotidase / 5'-nucleotidase: APT62_01355.
  Guanosine 3'-phosphate <=> Guanosine. Guanosine 3'-phosphate + H2O <=> Guanosine + Orthophosphate (R02148, EC 3.1.3.6). Catalysed by 2',3'-cyclic-nucleotide 2'-phosphodiesterase / 3'-nucleotidase: APT62_07240; 2',3'-cyclic-nucleotide 2'-phosphodiesterase / 3'-nucleotidase / 5'-nucleotidase: APT62_01355.
  trans-3-Chloroacrylic acid <=> trans-3-Chloroallyl aldehyde. trans-3-Chloroallyl aldehyde + H2O <=> trans-3-Chloroacrylic acid + 2 H+ (R05237, EC 1.2.1.3). Catalysed by aldehyde dehydrogenase (NAD+): APT62_03390.
  trans-3-Chloroallyl aldehyde <=> trans-3-Chloro-2-propene-1-ol. trans-3-Chloro-2-propene-1-ol + NAD+ <=> trans-3-Chloroallyl aldehyde + NADH + H+ (R05233, EC 1.1.1.1). Catalysed by S-(hydroxymethyl)glutathione dehydrogenase / alcohol dehydrogenase: APT62_01330; acetaldehyde dehydrogenase / alcohol dehydrogenase: APT62_03175.
  cis-3-Chloroacrylic acid <=> cis-3-Chloroallyl aldehyde. cis-3-Chloroallyl aldehyde + H2O <=> cis-3-Chloroacrylic acid + 2 H+ (R05238, EC 1.2.1.3). Catalysed by aldehyde dehydrogenase (NAD+): APT62_03390.
  cis-3-Chloroallyl aldehyde <=> cis-3-Chloro-2-propene-1-ol. cis-3-Chloro-2-propene-1-ol + NAD+ <=> cis-3-Chloroallyl aldehyde + NADH + H+ (R05234, EC 1.1.1.1). Catalysed by S-(hydroxymethyl)glutathione dehydrogenase / alcohol dehydrogenase: APT62_01330; acetaldehyde dehydrogenase / alcohol dehydrogenase: APT62_03175.
  Chloroacetic acid <=> Chloroacetaldehyde. Chloroacetaldehyde + NAD+ + H2O <=> Chloroacetic acid + NADH + H+ (R05286, EC 1.2.1.3). Catalysed by aldehyde dehydrogenase (NAD+): APT62_03390.
  4-Chlorocatechol <=> 5-Chloro-2-hydroxymuconic semialdehyde. 4-Chlorocatechol + Oxygen <=> 5-Chloro-2-hydroxymuconic semialdehyde (R05406, EC 1.13.11.2). Catalysed by catechol 2,3-dioxygenase: APT62_00340.
  D-Sorbitol <=> Sorbitol 6-phosphate. Protein N(pi)-phospho-L-histidine + D-Sorbitol <=> Protein histidine + Sorbitol 6-phosphate (R05820, EC 2.7.1.198). Catalysed by glucitol/sorbitol PTS system EIIA component: APT62_05980; glucitol/sorbitol PTS system EIIB component: APT62_05985; glucitol/sorbitol PTS system EIIC component: srlA (APT62_05990).
  Sorbitol 6-phosphate <=> D-Fructose 6-phosphate. Sorbitol 6-phosphate + NAD+ <=> D-Fructose 6-phosphate + NADH + H+ (R07133, EC 1.1.1.140). Catalysed by sorbitol-6-phosphate 2-dehydrogenase: APT62_06005.
  (R)-Lipoate <=> Lipoyl-AMP. ATP + (R)-Lipoate <=> Diphosphate + Lipoyl-AMP (R07770, EC 6.3.1.20). Catalysed by lipoate---protein ligase: APT62_01995, APT62_06930.
  scyllo-Inositol <=> 2,4,6/3,5-Pentahydroxycyclohexanone. scyllo-Inositol + NADP+ <=> 2,4,6/3,5-Pentahydroxycyclohexanone + NADPH + H+ (R09954, EC 1.1.1.-). Catalysed by scyllo-inositol 2-dehydrogenase (NADP+): APT62_03395, APT62_04000.
  Linamarin <=> Acetone cyanohydrin. Linamarin + H2O <=> Acetone cyanohydrin + beta-D-Glucose (R10040, EC 3.2.1.21). Catalysed by beta-glucosidase: APT62_02015.
  Maltose 6'-phosphate <=> Maltose. Maltose 6'-phosphate + H2O <=> Maltose + Orthophosphate (R10486, EC 3.1.3.90). Catalysed by maltose 6'-phosphate phosphatase: APT62_00775.
  Propane-1,2-diol <=> Hydroxyacetone. Propane-1,2-diol + NAD+ <=> Hydroxyacetone + NADH + H+ (R10717, EC 1.1.1.6). Catalysed by glycerol dehydrogenase: APT62_00740.
  (S)-2-Aminobutanoate <=> 2-Oxobutanoate. (S)-2-Aminobutanoate + 2-Oxoglutarate <=> 2-Oxobutanoate + L-Glutamate (R10991, EC 2.6.1.42). Catalysed by branched-chain amino acid aminotransferase: APT62_00035, APT62_04195, APT62_09400.
  (R)-Lipoate <=> Enzyme N6-(lipoyl)lysine. ATP + (R)-Lipoate + [Lipoyl-carrier protein]-L-lysine <=> Protein N6-(lipoyl)lysine + AMP + Diphosphate (R11143, EC 6.3.1.20). Catalysed by lipoate---protein ligase: APT62_01995, APT62_06930.
  Acyl-[acyl-carrier protein] <=> Acyl phosphate. Acyl-[acyl-carrier protein] + Orthophosphate <=> Acyl phosphate + Acyl-carrier protein (R12240, EC 2.3.1.274). Catalysed by phosphate acyltransferase: APT62_03225.
  (R)-Lipoate <=> Lipoylprotein. ATP + (R)-Lipoate + Glycine cleavage system H <=> Lipoylprotein + AMP + Diphosphate (R12433, EC 6.3.1.20). Catalysed by lipoate---protein ligase: APT62_01995, APT62_06930.
  Dihydrolipoate <=> Dihydrolipoyl-AMP. ATP + Dihydrolipoate <=> Dihydrolipoyl-AMP + Diphosphate (R12434). Catalysed by lipoate---protein ligase: APT62_01995, APT62_06930.
  Daidzin <=> Daidzein. Daidzin + H2O <=> Daidzein + beta-D-Glucose (R13051, EC 3.2.1.21). Catalysed by beta-glucosidase: APT62_02015.
  Acyl-[acyl-carrier protein] + Malonyl-[acyl-carrier protein] <=> 3-Oxoacyl-[acyl-carrier protein] + CO2 + Acyl-carrier protein (R02768, EC 2.3.1.179). Catalysed by 3-oxoacyl-[acyl-carrier-protein] synthase II: APT62_05265.

Other genes on the map:
  APT62_04255: ATP synthase [K02119]
  APT62_04220: ATPase [K02120]
  APT62_00970: ATP synthase subunit E [K02121]
  APT62_00980: ATP synthase subunit F [K02122]
  APT62_00960: V-type sodium ATPase, subunit I [K02123]
  APT62_04250: ATPase [K02123]
  APT62_00965: ATP synthase subunit K [K02124]
  APT62_04245: ATPase [K02124]
  APT62_00510: glucosamine-6-phosphate deaminase [K02564; EC 3.5.99.6]
  APT62_04205: penicillin-binding protein [K03693]
  APT62_05735: penicillin-binding protein [K05366; EC 2.4.99.28, 3.4.16.4]
  APT62_00220: hypothetical protein [K07258; EC 3.4.16.4]
  APT62_02415: D-alanyl-D-alanine carboxypeptidase [K07260; EC 3.4.17.14]
  APT62_06710: penicillin-binding protein [K08724]
  APT62_00535: penicillin-binding protein 2 [K08969; EC 2.6.1.117]
  APT62_07270: penicillin-binding protein [K12555; EC 2.4.99.28, 3.4.16.4]
  APT62_03685: penicillin-binding protein 3 [K21465]

This pathway is Metabolic pathways - Aerococcus urinaeequi.
KEGG pathway aui01100

Modules complete in this genome:
  Cysteine biosynthesis, serine => cysteine (M00021)
  Tryptophan biosynthesis, chorismate => tryptophan (M00023)
  Tetrahydrofolate biosynthesis, GTP => THF (M00126)
  C10-C20 isoprenoid biosynthesis, bacteria (M00364)
  Ornithine biosynthesis, glutamate => ornithine (M00028)
  Adenine ribonucleotide biosynthesis, IMP => ADP,ATP (M00049)
  Guanine ribonucleotide biosynthesis, IMP => GDP,GTP (M00050)
  Pyrimidine ribonucleotide biosynthesis, UMP => UDP/UTP,CDP/CTP (M00052)
  Deoxyribonucleotide biosynthesis, ADP/GDP/CDP/UDP => dATP/dGTP/dCTP/dUTP (M00053)
  C1-unit interconversion, prokaryotes (M00140)
  Glycolysis, core module involving three-carbon compounds (M00002)
  Pentose phosphate pathway (Pentose phosphate cycle) (M00004)
  PRPP biosynthesis, ribose-5P => PRPP (M00005)
  Pentose phosphate pathway, oxidative phase, glucose-6P => ribulose-5P (M00006)
  Glycolysis (Embden-Meyerhof pathway), glucose => pyruvate (M00001)
  Pentose phosphate pathway, non-oxidative phase, fructose-6P => ribose-5P (M00007)
  Proline biosynthesis, glutamate => proline (M00015)
  Methionine biosynthesis, aspartate => homoserine => methionine (M00017)
  Threonine biosynthesis, aspartate => homoserine => threonine (M00018)
  Coenzyme A biosynthesis, pantothenate => CoA (M00120)
  UDP-Glc biosynthesis, Glc => UDP-Glc (M00549)
  UDP-Gal biosynthesis, Gal => UDP-Gal (M00554)
  Phosphate acetyltransferase-acetate kinase pathway, acetyl-CoA => acetate (M00579)
  Fatty acid biosynthesis, elongation (M00083)
  Pyruvate oxidation, pyruvate => acetyl-CoA (M00307)
  Arginine biosynthesis, ornithine => arginine (M00844)
  Glycogen degradation, glycogen => glucose-6P (M00855)
  Glycogen biosynthesis, glucose-1P => glycogen/starch (M00854)
  Pyrimidine deoxyribonucleotide biosynthesis, UDP => dTTP (M00938)
  UDP-L-FucNAc biosynthesis, UDP-GlcNAc => UDP-L-FucNAc (M00923)
  UDP-GlcNAc biosynthesis, prokaryotes, Fru-6P => UDP-GlcNAc (M00909)
  Thiamine salvage pathway, HMP/HET => TMP (M00899)
  UDP-MurNAc biosynthesis, Fru-6P => UDP-MurNAc (M00995)
  UDP-GlcA/GalA biosynthesis, UDP-Glc => UDP-GlcA => UDP-GalA (M00999)

Related pathways:
  Glycolysis / Gluconeogenesis; Citrate cycle (TCA cycle); Pentose phosphate pathway; Pentose and glucuronate interconversions; Fructose and mannose metabolism; Galactose metabolism; Ascorbate and aldarate metabolism; Fatty acid biosynthesis; Fatty acid degradation; Ubiquinone and other terpenoid-quinone biosynthesis; Oxidative phosphorylation; Arginine biosynthesis; Purine metabolism; Pyrimidine metabolism; Alanine, aspartate and glutamate metabolism; Glycine, serine and threonine metabolism; Monobactam biosynthesis; Cysteine and methionine metabolism; Valine, leucine and isoleucine degradation; Valine, leucine and isoleucine biosynthesis; Lysine biosynthesis; Lysine degradation; Arginine and proline metabolism; Carbapenem biosynthesis; Histidine metabolism; Tyrosine metabolism; Phenylalanine metabolism; Benzoate degradation; Tryptophan metabolism; Phenylalanine, tyrosine and tryptophan biosynthesis; Novobiocin biosynthesis; Taurine and hypotaurine metabolism; Selenocompound metabolism; Cyanoamino acid metabolism; D-Amino acid metabolism; Glutathione metabolism; Starch and sucrose metabolism; Amino sugar and nucleotide sugar metabolism; Streptomycin biosynthesis; O-Antigen nucleotide sugar biosynthesis; Exopolysaccharide biosynthesis; Peptidoglycan biosynthesis; Teichoic acid biosynthesis; Glycerolipid metabolism; Inositol phosphate metabolism; Glycerophospholipid metabolism; Sphingolipid metabolism; Pyruvate metabolism; Xylene degradation; Chloroalkane and chloroalkene degradation; Naphthalene degradation; Aminobenzoate degradation; Glyoxylate and dicarboxylate metabolism; Propanoate metabolism; Styrene degradation; Butanoate metabolism; C5-Branched dibasic acid metabolism; One carbon pool by folate; Methane metabolism; Thiamine metabolism; Riboflavin metabolism; Vitamin B6 metabolism; Nicotinate and nicotinamide metabolism; Pantothenate and CoA biosynthesis; Biotin metabolism; Lipoic acid metabolism; Folate biosynthesis; Terpenoid backbone biosynthesis; Carotenoid biosynthesis; Nitrogen metabolism; Sulfur metabolism; Degradation of flavonoids; Biosynthesis of various plant secondary metabolites
